One subsystem of Path2Models BMID000000142029, a genome-scale metabolic model of Shewanella baltica (strain OS678): 3 reactions and 3 genes.
The model assigns no subsystems; reactions are grouped by the KEGG pathway of their KEGG reaction, so a group may be only a fragment of its pathway. Arrows are two-way because the pipeline did not curate directions.

1. retinol:NAD+ oxidoreductase, EC 1.1.1.1, 1.1.1.105
   H(+) + NADH(2-) + retinal <=> all-trans-retinol + NAD(+)  (intracellular)
   Genes: SBAL678_RS36000 [Sbal678_2528]

2. retinol: NADP+ oxidoreductase, EC 1.1.1.-, 1.1.1.105, 1.1.1.300
   H(+) + retinal + NADPH <=> all-trans-retinol + NADP(+)  (intracellular)
   Genes: SBAL678_RS36000 [Sbal678_2528]

3. retinyl-palmitate palmitohydrolase, EC 3.1.1.-, 3.1.1.1, 3.1.1.13, 3.1.1.21, 3.1.1.3, 3.1.1.64
   H2O + all-trans-retinyl palmitate <=> H(+) + palmitate + all-trans-retinol  (intracellular)
   Genes: MetaCyc_GJDB_2781_MONOMER or MetaCyc_GJDB_4496_MONOMER

Subsystem: Retinol metabolism